One subsystem of AGORA2 Streptococcus agalactiae MRI Z1 201, a genome-scale metabolic model of Streptococcus agalactiae MRI Z1 201, version 2.01: 16 reactions and 25 genes.

1. ATP:erythritol 4-phosphotransferase
   ATP + Erythritol <-> ADP + D-Erythritol 4-phosphate  (cytosol)
   Genes: glpK [WP_000093527.1] or SAG0114_RS0106920

2. Fructose-2, 6-Bisphosphate 2-Phosphatase, EC 3.1.3.46
   beta-D-fructofuranose 2,6-bisphosphate(4-) + H2O -> D-Fructose 6-phosphate + phosphate  (cytosol)
   Genes: SAG0114_RS0106540
   KEGG R02731; MetaNetX MNXR99466

3. ADP:D-fructose-6-phosphate 1-phosphotransferase
   ADP + D-Fructose 6-phosphate <-> AMP + D-Fructose 1,6-bisphosphate + H+  (cytosol)
   Genes: SAG0114_RS0103460 or WP_000065860.1

4. ITP:D-fructose-6-phosphate 1-phosphotransferase
   D-Fructose 6-phosphate + ITP(3-) <-> D-Fructose 1,6-bisphosphate + H+ + IDP(3-)  (cytosol)
   Genes: SAG0114_RS0108745

5. D-Fructose-6-phosphate D-erythrose-4-phosphate-lyase, EC 4.1.2.22
   D-Fructose 6-phosphate + phosphate -> Acetyl phosphate + D-Erythrose 4-phosphate + H2O  (cytosol)
   Genes: SAG0114_RS0108610
   MetaNetX MNXR84793

6. Mannose-6-Phosphate Isomerase, EC 5.3.1.8
   D-Mannose 6-phosphate <-> D-Fructose 6-phosphate  (cytosol)
   Genes: WP_001294263.1 or SAG0114_RS0105815 or SAG0114_RS0105640
   KEGG R01819; MetaNetX MNXR101382

7. UTP:D-Fructose-6-Phosphate 1-Phosphotransferase
   D-Fructose 6-phosphate + UTP -> D-Fructose 1,6-bisphosphate + H+ + UDP  (cytosol)
   Genes: SAG0114_RS0108745
   MetaNetX MNXR105312

8. Fucokinase, EC 2.7.1.52
   ATP + L-fucose -> ADP + L-Fucose 1-phosphate + H+  (cytosol)
   Genes: WP_000640758.1 or SAG0114_RS0108080
   MetaNetX MNXR99595

9. Rhamnulose-1-phosphate aldolase, EC 4.1.2.19
   L-Rhamnulose 1-phosphate <-> Dihydroxyacetone phosphate + (S)-lactaldehyde  (cytosol)
   Genes: SAG0114_RS0108610
   MetaNetX MNXR84117

10. D-Fructose 1-Phosphate D-Glyceraldehyde-3-Phosphate-Lyase, EC 4.1.2.13
   D-Fructose 1-phosphate <-> Dihydroxyacetone phosphate + D-Glyceraldehyde  (cytosol)
   Genes: SAG0114_RS0103500
   Rhea 30854; KEGG R02568; MetaNetX MNXR99460

11. Triokinase, EC 2.7.1.28
   ATP + D-Glyceraldehyde -> ADP + Glyceraldehyde 3-phosphate + H+  (cytosol)
   Genes: SAG0114_RS0101325 or SAG0114_RS0102465 or WP_000869898.1 or SAG0114_RS0109295 or SAG0114_RS0109850
   KEGG R01059; MetaNetX MNXR104940

12. salicylaldehyde:NAD+ oxidoreductase
   H2O + NAD+ + Salicylaldehyde <-> 2 H+ + NADH + Salicylic acid, o-Hydroxybenzoic acid  (cytosol)
   Genes: WP_000542452.1 or SAG0114_RS0102570

13. xylose isomerase, EC 5.3.1.5
   D-glucose <-> D-Fructose  (cytosol)
   Genes: QOR44_RS02235 [WP_000148892.1] or SAG0114_RS0103250
   MetaNetX MNXR93649

14. Hexokinase (D-Fructose:ATP), EC 2.7.1.1, 2.7.1.4
   ATP + D-Fructose -> ADP + D-Fructose 6-phosphate + H+  (cytosol)
   Genes: WP_000164268.1 or SAG0114_RS0105820
   KEGG R00867; MetaNetX MNXR100614

15. Ketohexokinase, EC 2.7.1.3
   ATP + D-Fructose -> ADP + D-Fructose 1-phosphate + H+  (cytosol)
   Genes: SAG0114_RS0101965
   Rhea 18148; KEGG R00866; MetaNetX MNXR100936

16. UTP:D-Tagatose 6-phosphate 1-phosphotransferase
   D-Tagatose 6-phosphate + UTP <-> H+ + D-Tagatose 1,6-biphosphate + UDP  (cytosol)
   Genes: SAG0114_RS0108745

Subsystem: Fructose and mannose metabolism